Cardiolipin Biosynthesis CL(i-13:0/i-17:0/i-16:0/a-15:0) (SMP0058688, PW059613)

Organism: Homo sapiens
Category: Disease

Description
Cardiolipin (CL) is an important component of the inner mitochondrial membrane where it constitutes about 20% of the total lipid composition. It is essential for the optimal function of numerous enzymes that are involved in mitochondrial energy metabolism. (Wikipedia) Cardiolipin biosynthesis occurs mainly in the mitochondria, but there also exists an alternative synthesis route for CDP-diacylglycerol that takes place in the endoplasmic reticulum. This second route may supplement this pathway. All membrane-localized enzymes are coloured dark green in the image. First, dihydroxyacetone phosphate (or glycerone phosphate) from glycolysis is used by the cytosolic enzyme glycerol-3-phosphate dehydrogenase [NAD(+)] to synthesize sn-glycerol 3-phosphate. Second, the mitochondrial outer membrane enzyme glycerol-3-phosphate acyltransferase esterifies an acyl-group to the sn-1 position of sn-glycerol 3-phosphate to form 1-acyl-sn-glycerol 3-phosphate (lysophosphatidic acid or LPA). Third, the enzyme 1-acyl-sn-glycerol-3-phosphate acyltransferase converts LPA into phosphatidic acid (PA or 1,2-diacyl-sn-glycerol 3-phosphate) by esterifying an acyl-group to the sn-2 position of the glycerol backbone. PA is then transferred to the inner mitochondrial membrane to continue cardiolipin synthesis. Fourth, magnesium-dependent phosphatidate cytidylyltransferase catalyzes the conversion of PA into CDP-diacylglycerol. Fifth, CDP-diacylglycerol--glycerol-3-phosphate 3-phosphatidyltransferase synthesizes phosphatidylglycerophosphate (PGP). Sixth, phosphatidylglycerophosphatase and protein-tyrosine phosphatase dephosphorylates PGP to form phosphatidylglycerol (PG). Last, cardiolipin synthase catalyzes the synthesis of cardiolipin by transferring a phosphatidyl group from a second CDP-diacylglycerol to PG. It requires a divalent metal cation cofactor. Newly synthesized cardiolipins undergo remodeling, a process carried out by the enzyme tafazzin. A mutated tafazzin gene disrupts this post-synthetic remodeling and causes Barth syndrome (BTHS), an X-linked human disease (PMID: 16973164). BTHS patients seem to lack acyl specificity and consequently, many potential cardiolipin species can exist (PMID: 16226238).

Reactions
1. NADH + Dihydroxyacetone phosphate + Hydrogen Ion => NAD + Glycerol 3-phosphate; catalysed by Glycerol-3-phosphate dehydrogenase [NAD(+)], cytoplasmic (GPD1)
2. Isotridecanoyl-CoA + Glycerol 3-phosphate => Coenzyme A + LPA(i-13:0/0:0); catalysed by Glycerol-3-phosphate acyltransferase 1, mitochondrial (GPAM)
3. LPA(i-13:0/0:0) + Isoheptadecanoyl-CoA => Coenzyme A + PA(i-13:0/i-17:0); catalysed by 1-acyl-sn-glycerol-3-phosphate acyltransferase epsilon (AGPAT5)
4. Cytidine triphosphate + PA(i-13:0/i-17:0) => CDP-DG(i-13:0/i-17:0) + Pyrophosphate; catalysed by Phosphatidate cytidylyltransferase 2 (CDS2); EC 2.7.7.41
5. CDP-DG(i-13:0/i-17:0) + Glycerol 3-phosphate => Cytidine monophosphate + PGP(i-13:0/i-17:0); catalysed by CDP-diacylglycerol--glycerol-3-phosphate 3-phosphatidyltransferase, mitochondrial (PGS1); EC 2.7.8.5
6. Water + PGP(i-13:0/i-17:0) => PG(i-13:0/i-17:0) + Phosphate; catalysed by Phosphatidylglycerophosphatase and protein-tyrosine phosphatase 1 (PTPMT1)
7. PG(i-13:0/i-17:0) + CDP-DG(i-16:0/a-15:0) => Cytidine monophosphate + CL(i-13:0/i-17:0/i-16:0/a-15:0); catalysed by Cardiolipin synthase (CRLS1)

Linked pathways
Glycolysis via Dihydroxyacetone phosphate

Proteins
Phosphatidate cytidylyltransferase 2 (CDS2, O95674); Cardiolipin synthase (CRLS1, Q9UJA2); CDP-diacylglycerol--glycerol-3-phosphate 3-phosphatidyltransferase, mitochondrial (PGS1, Q32NB8); Glycerol-3-phosphate acyltransferase 1, mitochondrial (GPAM, Q9HCL2); Glycerol-3-phosphate dehydrogenase [NAD(+)], cytoplasmic (GPD1, P21695); Phosphatidylglycerophosphatase and protein-tyrosine phosphatase 1 (PTPMT1, Q8WUK0); 1-acyl-sn-glycerol-3-phosphate acyltransferase epsilon (AGPAT5, Q9NUQ2)

Metabolites
CDP-DG(i-13:0/i-17:0); CDP-DG(i-16:0/a-15:0); CL(i-13:0/i-17:0/i-16:0/a-15:0); Coenzyme A; Cytidine monophosphate; Cytidine triphosphate; Dihydroxyacetone phosphate; Glycerol 3-phosphate; Hydrogen Ion; Isoheptadecanoyl-CoA; Isotridecanoyl-CoA; LPA(i-13:0/0:0); NAD; NADH; PA(i-13:0/i-17:0); PG(i-13:0/i-17:0); PGP(i-13:0/i-17:0); Phosphate; Pyrophosphate; Water

References
PMID 16678169, PMID 21173190, PMID 22409430, PMID 18238778, PMID 16460752, PMID 24549054, PMID 7772607, PMID 14702039, PMID 17974005